698955.3 (emmamglass/bacterialvaginosis_interactions): Pantothenate and CoA biosynthesis
Organism: Gardnerella vaginalis 55152
9 reactions and 6 genes.
The model file names no subsystems; reactions are grouped by the subsystem or pathway that their identifiers have in BiGG, VMH, KEGG or MetaCyc, so a group may be only a fragment of its pathway.
Gene identifiers with a prefix, such as gvh:HMPREF9231_0649, appear to be sequence matches in KEGG and can belong to other species.

1. ATP:pantothenate 4'-phosphotransferase, EC 2.7.1.33, 2.7.1.34
   Pantetheine + ATP ⇌ Phosphopantetheine + ADP + H+  (cytosol)
   Genes: gvh:HMPREF9231_0649

2. Pantetheine-Phosphate Adenylyltransferase, EC 2.7.7.3
   ATP + Phosphopantetheine → PPi + Dephospho-CoA  (cytosol)
   Genes: gvh:HMPREF9231_0402

3. Dephospho-Coa Kinase, EC 2.7.1.24
   Dephospho-CoA + ATP → ADP + CoA + H+  (cytosol)
   Genes: gvg:HMPREF0421_20978

4. ATP:pantothenate 4'-phosphotransferase, EC 2.7.1.33
   N-Pantothenoylcysteine + ATP ⇌ (R)-4'-Phosphopantothenoyl-L-cysteine + ADP + H+  (cytosol)
   Genes: gvh:HMPREF9231_0649

5. (R)-Pantoate:NADP+ 2-oxidoreductase, EC 1.1.1.169
   Pantoate + NADP ⇌ 2-Dehydropantoate + NADPH + H+  (cytosol)
   Genes: gvh:HMPREF9231_0081

6. Acetolactate Synthase, EC 2.2.1.6
   2 Pyruvate + H+ → ALCTT + CO2  (cytosol)
   Genes: gvh:HMPREF9231_0674

7. CoA:apo-[acyl-carrier-protein] pantetheinephosphotransferase, EC 2.7.8.-, 2.7.8.7
   apo-ACP + CoA ⇌ ACP + Adenosine 3-5-bisphosphate  (cytosol)
   Genes: gvh:HMPREF9231_0309

8. (R)-pantetheine amidohydrolase, EC 3.5.1.92
   H2O + Pantetheine ⇌ PAN + Cysteamine  (cytosol)

9. ATP:pantothenate 4'-phosphotransferase, EC 2.7.1.33
   PAN + ATP ⇌ 4-phosphopantothenate + ADP + H+  (cytosol)
   Genes: gvh:HMPREF9231_0649